AGORA2 Salmonella enterica subsp enterica serovar Enteritidis str 629164 37: Others
Organism: Salmonella enterica subsp enterica serovar Enteritidis str 629164 37
5 reactions and 6 genes.

reaction | equation | compartment | EC | gene rule | PMID
Carnityl-CoA dehydratse | L-Carnitinyl-CoA <=> crotonobetainyl-CoA + H2O | cytosol | 4.2.1.149 | SEEE6437_RS33965 | -
2,3-dihydroxybenzoate adenylate synthase | 2,3-Dihydroxybenzoate + ATP + H+ => (2,3-Dihydroxybenzoyl)adenylate + Diphosphate | cytosol | 2.7.7.58 | SEEE6437_RS32530 | -
NADPH protein-disulfide oxidoreductase | NADP+ + Protein dithiol <=> H+ + NADPH + Protein disulfide | cytosol | - | SEEE6437_RS38570 | -
Tricarballylate oxidase | Ubiquinone-8 + Tricarballylate => cis-Aconitate + Ubiquinol-8 | cytosol | - | SEEE6437_RS39215 and SEEE6437_RS39220 | -
Peptide-methionine thioredoxin-disulfide S-oxidoreductase | H2O + Peptide-L-methionine + Oxidized thioredoxin <=> Peptide-L-methionine (R)-S-oxide + Reduced thioredoxin | cytosol | - | SEEE6437_RS30200 | -

Genes: SEEE6437_RS33965, SEEE6437_RS32530, SEEE6437_RS38570, SEEE6437_RS39215, SEEE6437_RS39220, SEEE6437_RS30200